AGORA2 Escherichia coli KTE224: Citric acid cycle
Organism: Escherichia coli KTE224
26 reactions and 46 genes.

1. aconitase (half-reaction A, Citrate hydro-lyase) (ACONTa), EC 4.2.1.3
   Citrate ⇌ cis-Aconitate + Water  (cytosol)
   Genes: A17M_RS23305 or (A17M_RS13240 and A17M_RS13240)
   MetaNetX MNXR443

2. aconitase (half-reaction B, Isocitrate hydro-lyase) (ACONTb), EC 4.2.1.3
   cis-Aconitate + Water ⇌ Isocitrate  (cytosol)
   Genes: A17M_RS23305 or (A17M_RS13240 and A17M_RS13240)
   MetaNetX MNXR30609

3. isocitrate dehydrogenase NAD irreversible (ICDHxi)
   Isocitrate + Nicotinamide adenine dinucleotide → 2-Oxoglutarate + Carbon dioxide + Nicotinamide adenine dinucleotide - reduced  (cytosol)

4. 2-oxoglutarate dehydrogenase (r0163c), EC 1.2.4.2
   2-Oxoglutarate + proton + Thiamine diphosphate → 3-Carboxy-1-hydroxypropyl-ThPP + Carbon dioxide  (cytosol)
   Genes: 1181770.3.166_13.peg or 1181770.3.4485_11.peg or 1181770.3.4486_12.peg or 1181770.3.4487_13.peg or 1181770.3.791_11.peg or 1181770.3.792_12.peg
   MetaNetX MNXR70375

5. 3-Carboxy-1-hydroxypropyl-ThPP:lipoamide (3CARLPDH), EC 1.2.4.2
   3-Carboxy-1-hydroxypropyl-ThPP + lipoamide ⇌ S-Succinyldihydrolipoamide + Thiamine diphosphate  (cytosol)
   Genes: 1181770.3.166_13.peg or 1181770.3.4485_11.peg or 1181770.3.4486_12.peg or 1181770.3.4487_13.peg or 1181770.3.791_11.peg or 1181770.3.792_12.peg
   MetaNetX MNXR79613

6. Isocitrate Dehydrogenase (NADP) (ICDHy), EC 1.1.1.42
   Isocitrate + Nicotinamide adenine dinucleotide phosphate → 2-Oxoglutarate + Carbon dioxide + Nicotinamide adenine dinucleotide phosphate - reduced  (cytosol)
   Genes: 1181770.3.1296_7.peg or 1181770.3.1352_7.peg

7. Isocitrate lyase (ICL), EC 4.1.3.1
   Isocitrate → glyoxylate + Succinate  (cytosol)
   Genes: 1181770.3.4436_41.peg
   MetaNetX MNXR31733

8. succinate dehydrogenase (SUCD1i)
   Flavin adenine dinucleotide oxidized + Succinate → Flavin adenine dinucleotide reduced + Fumarate  (cytosol)

9. fumarate reductase (FRD2), EC 1.3.99.1
   Fumarate + Menaquinol 8 → Menaquinone 8 + Succinate  (cytosol)
   Genes: 1181770.3.4705_26.peg or 1181770.3.4706_24.peg
   MetaNetX MNXR26704

10. Malate dehydrogenase (menaquinone 8 as acceptor) (MDH3), EC 1.1.5.4
   L-malate + Menaquinone 8 → Menaquinol 8 + Oxaloacetate  (cytosol)
   Genes: 1181770.3.2434_40.peg
   MetaNetX MNXR26688

11. Malate Dehydrogenase (MDH), EC 1.1.1.299, 1.1.1.37
   L-malate + Nicotinamide adenine dinucleotide ⇌ proton + Nicotinamide adenine dinucleotide - reduced + Oxaloacetate  (cytosol)
   Genes: 1181770.3.3388_38.peg or 1181770.3.3606_38.peg or 1181770.3.4491_38.peg or 1181770.3.862_38.peg
   Rhea 21435; KEGG R00342; MetaNetX MNXR101439

12. ITP oxaloacetate carboxy lyase adding ITP phosphoenolpyruvate forming, irreversible (OAACLi)
   ITP(3-) + Oxaloacetate → Carbon dioxide + IDP(3-) + Phosphoenolpyruvate  (cytosol)
   Genes: A17M_RS01195

13. Oxaloacetate synthase, reversible (OAASr), EC 2.3.3.1, 2.3.3.3, 4.1.3.7
   Citrate + Coenzyme A + proton ⇌ Acetyl-CoA + Water + Oxaloacetate  (cytosol)
   Genes: 1181770.3.784.peg
   MetaNetX MNXR1298

14. phosphoenolpyruvate carboxykinase (PPCK), EC 4.1.1.49
   ATP + Oxaloacetate → ADP + Carbon dioxide + Phosphoenolpyruvate  (cytosol)
   Genes: A17M_RS02415

15. succinate dehydrogenase (irreversible) (menaquinone8) (SUCDimq)
   Menaquinone 8 + Succinate → Fumarate + Menaquinol 8  (cytosol)
   Genes: 1181770.3.787_29.peg or 1181770.3.788_33.peg

16. fumarate reductase (FRD3), EC 1.3.99.1
   2-Demethylmenaquinol 8 + Fumarate → 2-Demethylmenaquinone 8 + Succinate  (cytosol)
   Genes: 1181770.3.4705_26.peg or 1181770.3.4706_24.peg
   MetaNetX MNXR69006

17. succinate dehydrogenase (irreversible) (SUCDi), EC 1.3.5.2
   Ubiquinone-8 + Succinate → Fumarate + Ubiquinol-8  (cytosol)
   Genes: 1181770.3.787_29.peg or 1181770.3.788_33.peg
   MetaNetX MNXR69008

18. fumarate reductase (FRD7), EC 1.3.99.1
   Fumarate + Ubiquinol-8 → Ubiquinone-8 + Succinate  (cytosol)

19. succinyl-CoA synthetase (ADP-forming) (SUCOAS), EC 6.2.1.5
   ATP + Coenzyme A + Succinate ⇌ ADP + hydrogenphosphate + Succinyl-CoA  (cytosol)
   Genes: 1181770.3.4488_21.peg or 1181770.3.4489_20.peg or 1181770.3.793_21.peg or 1181770.3.794_20.peg
   MetaNetX MNXR4958

20. succinyl-CoA:enzyme N6-(dihydrolipoyl)lysine S-succinyltransferase, irreversible (r0556ci)
   dihydrolipoamide + Succinyl-CoA → S-Succinyldihydrolipoamide + Coenzyme A  (cytosol)
   Genes: 1181770.3.166_13.peg or 1181770.3.4485_11.peg or 1181770.3.4486_12.peg or 1181770.3.4487_13.peg or 1181770.3.791_11.peg or 1181770.3.792_12.peg

21. Fumarase (FUM), EC 4.2.1.2
   Fumarate + Water ⇌ L-malate  (cytosol)
   Genes: 1181770.3.1747_36.peg or 1181770.3.1748_34.peg or 1181770.3.4574_35.peg or 1181770.3.4691_36.peg
   Rhea 12463; KEGG R01082; MetaNetX MNXR99705

22. (S)-Malate:FAD oxidoreductase, irreversible (MALFADOi)
   Flavin adenine dinucleotide oxidized + L-malate → Flavin adenine dinucleotide reduced + Oxaloacetate  (cytosol)
   Genes: WP_000758048.1 or A17M_RS08775

23. Malate dehydrogenase (ubiquinone 8 as acceptor) (MDH2), EC 1.1.5.4
   L-malate + Ubiquinone-8 → Oxaloacetate + Ubiquinol-8  (cytosol)
   Genes: 1181770.3.2434_40.peg
   MetaNetX MNXR69427

24. malic enzyme (NAD) (ME1), EC 1.1.1.38
   L-malate + Nicotinamide adenine dinucleotide → Carbon dioxide + Nicotinamide adenine dinucleotide - reduced + Pyruvate  (cytosol)
   Genes: A17M_RS12535 or WP_000433464.1
   MetaNetX MNXR3470

25. Citrate Lyase (CITL), EC 4.1.3.6
   Citrate → Acetate + Oxaloacetate  (cytosol)
   Genes: A17M_RS16970 or A17M_RS16975 or A17M_RS16965
   Rhea 10763; KEGG R00362; MetaNetX MNXR96731

26. succinate dehyrdogenase (SUCD4), EC 1.3.99.1
   Flavin adenine dinucleotide reduced + Ubiquinone-8 ⇌ Flavin adenine dinucleotide oxidized + Ubiquinol-8  (cytosol)
   Genes: ((A17M_RS20590 or A17M_RS16520 or A17M_RS20835 or WP_000775540.1) and (A17M_RS20840 or A17M_RS16515)) or A17M_RS16530 or A17M_RS16525
   MetaNetX MNXR84240